One subsystem of mko_3212model (xinlia/BuildGEM), a genome-scale metabolic model of Methylomonas koyamae: 4 reactions.
The model file names no subsystems; reactions are grouped by the subsystem or pathway that their identifiers have in BiGG, VMH, KEGG or MetaCyc, so a group may be only a fragment of its pathway.

reaction | equation | compartment | EC | gene rule | PMID
Acetyl-CoA carboxylase | Bicarbonate + Acetyl-CoA + ATP C10H12N5O13P3 -> Malonyl CoA C24H33N7O19P3S + ADP C10H12N5O10P2 + H+ + Phosphate | cytosol | 6.4.1.2 | - | -
Malonyl-CoA-ACP transacylase | Acyl carrier protein + Malonyl CoA C24H33N7O19P3S -> Malonyl-[acyl-carrier protein] + Coenzyme A | cytosol | 2.3.1.-, 2.3.1.0, 2.3.1.39, 2.3.1.85, 2.3.1.86 | - | -
Beta-ketoacyl-ACP synthase | Acetyl-ACP + H+ + Malonyl-[acyl-carrier protein] -> Acetoacetyl-ACP + Acyl carrier protein + CO2 | cytosol | 2.3.1.-, 2.3.1.179, 2.3.1.180, 2.3.1.41, 2.3.1.85, 2.3.1.86 | - | -
Beta-ketoacyl-ACP synthase (2) | Acetyl-CoA + H+ + Malonyl-[acyl-carrier protein] -> Acetoacetyl-ACP + CO2 + Coenzyme A | cytosol | 2.3.1.180 | - | -

Subsystem: Membrane Lipid Metabolism